Streptomycin biosynthesis in Clostridium botulinum (strain Kyoto / Type A2)
Subsystem of Path2Models BMID000000141819, a genome-scale metabolic model of Clostridium botulinum (strain Kyoto / Type A2). It holds 4 reactions and 10 genes.
The model assigns no subsystems; reactions are grouped by the KEGG pathway of their KEGG reaction, so a group may be only a fragment of its pathway. Arrows are two-way because the pipeline did not curate directions.

- H(+) + beta-D-glucose 6-phosphate(2-) + ADP <=> ATP + D-glucopyranose in the intracellular. ATP:D-glucose 6-phosphotransferase (EC 2.7.1.1, 2.7.1.2), encoded by CLM_1845.
- H2O + dTDP-4-dehydro-6-deoxy-alpha-D-glucose <=> dTDP-alpha-D-glucose in the intracellular. dTDPglucose 4,6-hydro-lyase (EC 4.2.1.46), encoded by CLM_2272 or CLM_3085 or MetaCyc_GCO3_2201_MONOMER or MetaCyc_GCO3_2995_MONOMER.
- H(+) + diphosphate(3-) + dTDP-alpha-D-glucose <=> H(+) + dTTP(3-) + alpha-D-glucose 1-phosphate(2-) in the intracellular. dTTP:alpha-D-glucose-1-phosphate thymidylyltransferase (EC 2.7.7.24, 2.7.7.33), encoded by CLM_2271 or CLM_3084 or MetaCyc_GCO3_2200_MONOMER or MetaCyc_GCO3_2994_MONOMER.
- beta-D-glucose 6-phosphate(2-) <=> alpha-D-glucose 1-phosphate(2-) in the intracellular. alpha-D-Glucose 1-phosphate 1,6-phosphomutase (EC 5.4.2.2, 5.4.2.5), encoded by CLM_3521.

Genes: CLM_1845, CLM_2272, CLM_3085, MetaCyc_GCO3_2201_MONOMER, MetaCyc_GCO3_2995_MONOMER, CLM_2271, CLM_3084, MetaCyc_GCO3_2200_MONOMER, MetaCyc_GCO3_2994_MONOMER, CLM_3521